# Cardiolipin Biosynthesis CL(20:4(5Z,8Z,11Z,14Z)/20:5(5Z,8Z,11Z,14Z,17Z)/16:1(9Z)/18:1(9Z)) (SMP0337818)

Organism: Mus musculus
Category: Metabolite Pathway / Metabolic

## Description
Cardiolipin (CL) is an important component of the inner mitochondrial membrane where it constitutes about 20% of the total lipid composition. It is essential for the optimal function of numerous enzymes that are involved in mitochondrial energy metabolism (Wikipedia). Cardiolipin biosynthesis occurs mainly in the mitochondria, but there also exists an alternative synthesis route for CDP-diacylglycerol that takes place in the endoplasmic reticulum. This second route may supplement this pathway. All membrane-localized enzymes are coloured dark green in the image. First, dihydroxyacetone phosphate (or glycerone phosphate) from glycolysis is used by the cytosolic enzyme glycerol-3-phosphate dehydrogenase [NAD(+)] to synthesize sn-glycerol 3-phosphate. Second, the mitochondrial outer membrane enzyme glycerol-3-phosphate acyltransferase esterifies an acyl-group to the sn-1 position of sn-glycerol 3-phosphate to form 1-acyl-sn-glycerol 3-phosphate (lysophosphatidic acid or LPA). Third, the enzyme 1-acyl-sn-glycerol-3-phosphate acyltransferase converts LPA into phosphatidic acid (PA or 1,2-diacyl-sn-glycerol 3-phosphate) by esterifying an acyl-group to the sn-2 position of the glycerol backbone. PA is then transferred to the inner mitochondrial membrane to continue cardiolipin synthesis. Fourth, magnesium-dependent phosphatidate cytidylyltransferase catalyzes the conversion of PA into CDP-diacylglycerol. Fifth, CDP-diacylglycerol--glycerol-3-phosphate 3-phosphatidyltransferase synthesizes phosphatidylglycerophosphate (PGP). Sixth, phosphatidylglycerophosphatase and protein-tyrosine phosphatase dephosphorylates PGP to form phosphatidylglycerol (PG). Last, cardiolipin synthase catalyzes the synthesis of cardiolipin by transferring a phosphatidyl group from a second CDP-diacylglycerol to PG. It requires a divalent metal cation cofactor.

## References
PMID 3027100, PMID 3755721, PMID 3015943, PMID 1721057, PMID 16682971, PMID 16141072